# Cardiolipin Biosynthesis CL(18:2(9Z,12Z)/18:1(9Z)/16:1(9Z)/18:4(6Z,9Z,12Z,15Z)) (SMP0217419)

Organism: Homo sapiens
Category: Metabolite Pathway / Metabolic

## Description
Cardiolipin (CL) is an important component of the inner mitochondrial membrane where it constitutes about 20% of the total lipid composition. It is essential for the optimal function of numerous enzymes that are involved in mitochondrial energy metabolism (Wikipedia). Cardiolipin biosynthesis occurs mainly in the mitochondria, but there also exists an alternative synthesis route for CDP-diacylglycerol that takes place in the endoplasmic reticulum. This second route may supplement this pathway. All membrane-localized enzymes are coloured dark green in the image. First, dihydroxyacetone phosphate (or glycerone phosphate) from glycolysis is used by the cytosolic enzyme glycerol-3-phosphate dehydrogenase [NAD(+)] to synthesize sn-glycerol 3-phosphate. Second, the mitochondrial outer membrane enzyme glycerol-3-phosphate acyltransferase esterifies an acyl-group to the sn-1 position of sn-glycerol 3-phosphate to form 1-acyl-sn-glycerol 3-phosphate (lysophosphatidic acid or LPA). Third, the enzyme 1-acyl-sn-glycerol-3-phosphate acyltransferase converts LPA into phosphatidic acid (PA or 1,2-diacyl-sn-glycerol 3-phosphate) by esterifying an acyl-group to the sn-2 position of the glycerol backbone. PA is then transferred to the inner mitochondrial membrane to continue cardiolipin synthesis. Fourth, magnesium-dependent phosphatidate cytidylyltransferase catalyzes the conversion of PA into CDP-diacylglycerol. Fifth, CDP-diacylglycerol--glycerol-3-phosphate 3-phosphatidyltransferase synthesizes phosphatidylglycerophosphate (PGP). Sixth, phosphatidylglycerophosphatase and protein-tyrosine phosphatase dephosphorylates PGP to form phosphatidylglycerol (PG). Last, cardiolipin synthase catalyzes the synthesis of cardiolipin by transferring a phosphatidyl group from a second CDP-diacylglycerol to PG. It requires a divalent metal cation cofactor.

## References
PMID 16678169, PMID 21173190, PMID 22409430, PMID 18238778, PMID 16460752, PMID 24549054, PMID 7772607, PMID 14702039, PMID 17974005